# Biosynthesis of cofactors - Pontivivens nitratireducens (part 1 of 2)
KEGG pathway mon01240
Organism: Pontivivens nitratireducens (Prokaryotes > Bacteria > Alphaproteobacteria > Pontivivens)
Genes are placed on KEGG's reference pathway by orthology. The organism may not use every step.
Class: Pathway map

Cobalamin biosynthesis, aerobic, uroporphyrinogen III => precorrin 2 => cobyrinate a,c-diamide (module M00925, complete in this genome):
(1) Uroporphyrinogen III => Precorrin 2. 2 S-Adenosyl-L-methionine + Uroporphyrinogen III <=> 2 S-Adenosyl-L-homocysteine + Precorrin 2 (R03194, EC 2.1.1.107). Catalysed by uroporphyrin-III C-methyltransferase / precorrin-2 dehydrogenase / sirohydrochlorin ferrochelatase: cobA (G8E03_06560), cobA (G8E03_08945); uroporphyrin-III C-methyltransferase: cobA (G8E03_05215).
(2) Precorrin 2 => Precorrin 3A. S-Adenosyl-L-methionine + Precorrin 2 <=> S-Adenosyl-L-homocysteine + Precorrin 3A + H+ (R03948, EC 2.1.1.130). Catalysed by precorrin-2/cobalt-factor-2 C20-methyltransferase: cobI (G8E03_05180).
(3) Precorrin 3A => Precorrin 3B. Precorrin 3A + Oxygen + NADH + H+ <=> Precorrin 3B + NAD+ + H2O (R05217, EC 1.14.13.83). Catalysed by precorrin-3B synthase: G8E03_05170.
(4) Precorrin 3B => Precorrin 4. S-Adenosyl-L-methionine + Precorrin 3B <=> S-Adenosyl-L-homocysteine + Precorrin 4 (R05180, EC 2.1.1.131). Catalysed by precorrin-3B C17-methyltransferase / cobalt-factor III methyltransferase: cobJ (G8E03_05185).
(5) Precorrin 4 => Precorrin 5. S-Adenosyl-L-methionine + Precorrin 4 <=> S-Adenosyl-L-homocysteine + Precorrin 5 (R05181, EC 2.1.1.133). Catalysed by precorrin-4/cobalt-precorrin-4 C11-methyltransferase: cobM (G8E03_05205).
(6) Precorrin 5 => Precorrin 6X. Precorrin 6X + Acetate + S-Adenosyl-L-homocysteine <=> Precorrin 5 + S-Adenosyl-L-methionine + H2O (R05219, EC 2.1.1.152). Catalysed by precorrin-6A synthase: G8E03_05225.
(7) Precorrin 6X => Precorrin 6Y. Precorrin 6Y + NADP+ <=> Precorrin 6X + NADPH + H+ (R05150, EC 1.3.1.54). Catalysed by precorrin-6A/cobalt-precorrin-6A reductase: G8E03_05190.
(8) Precorrin 6Y => Precorrin 8X. 2 S-Adenosyl-L-methionine + Precorrin 6Y <=> 2 S-Adenosyl-L-homocysteine + Precorrin 8X + CO2 (R05149, EC 2.1.1.132). Catalysed by precorrin-6B C5,15-methyltransferase / cobalt-precorrin-6B C5,C15-methyltransferase: cbiE (G8E03_05195).
(9) Precorrin 8X <=> Hydrogenobyrinate (R05177, EC 5.4.99.61). Catalysed by precorrin-8X/cobalt-precorrin-8 methylmutase: G8E03_05175.
(10) Hydrogenobyrinate => Hydrogenobyrinate a,c diamide. Hydrogenobyrinate + 2 L-Glutamine + 2 ATP + 2 H2O <=> Hydrogenobyrinate a,c diamide + 2 Orthophosphate + 2 L-Glutamate + 2 ADP (R05224, EC 6.3.5.9). Catalysed by cobyrinic acid a,c-diamide synthase: G8E03_05210.
(11) Hydrogenobyrinate a,c diamide => Cob(II)yrinate a,c diamide. Hydrogenobyrinate a,c diamide + Cobalt ion + ATP + H2O <=> Cob(II)yrinate a,c diamide + Orthophosphate + ADP + H+ (R05227, EC 6.6.1.2). Catalysed by cobaltochelatase CobN: cobN (G8E03_05165); cobaltochelatase CobS: cobS (G8E03_13910); cobaltochelatase CobT: cobT (G8E03_13920).

Cobalamin biosynthesis, cobyrinate a,c-diamide => cobalamin (module M00122, complete in this genome):
(1) Cob(II)yrinate a,c diamide => Adenosyl cobyrinate a,c diamide. 2 ATP + 2 Cob(II)yrinate a,c diamide + [Reduced NADPH---hemoprotein reductase] <=> 2 Triphosphate + 2 Adenosyl cobyrinate a,c diamide + [Oxidized NADPH---hemoprotein reductase] (R12184, EC 2.5.1.17). Catalysed by cob(I)alamin adenosyltransferase: G8E03_13570; cob(I)alamin adenosyltransferase: cobO (G8E03_05230), G8E03_13850.
(2) Adenosyl cobyrinate a,c diamide => Adenosyl cobyrinate hexaamide. Adenosyl cobyrinate a,c diamide + 4 L-Glutamine + 4 ATP + 4 H2O <=> Adenosyl cobyrinate hexaamide + 4 L-Glutamate + 4 Orthophosphate + 4 ADP (R05225, EC 6.3.5.10). Catalysed by adenosylcobyric acid synthase: G8E03_13845.
(3) Adenosyl cobyrinate hexaamide => Adenosyl cobinamide. ATP + Adenosyl cobyrinate hexaamide + (R)-1-Aminopropan-2-ol <=> ADP + Orthophosphate + Adenosyl cobinamide (R07302, EC 6.3.1.10). Catalysed by cobalamin biosynthesis protein CobC: G8E03_14070; adenosylcobinamide-phosphate synthase: G8E03_14075.
(4) Adenosyl cobinamide => Adenosyl cobinamide phosphate. Adenosyl cobinamide + ATP <=> Adenosyl cobinamide phosphate + ADP (R05221, EC 2.7.1.156). Catalysed by adenosylcobinamide kinase / adenosylcobinamide-phosphate guanylyltransferase: cobU (G8E03_14315). Alternatively: Adenosyl cobinamide + GTP <=> Adenosyl cobinamide phosphate + GDP (R06558, EC 2.7.1.156). Catalysed by adenosylcobinamide kinase / adenosylcobinamide-phosphate guanylyltransferase: cobU.
Alternative to steps 3-4: Adenosyl cobyrinate hexaamide => Adenosyl cobinamide phosphate. Adenosyl cobyrinate hexaamide + D-1-Aminopropan-2-ol O-phosphate + ATP <=> Adenosyl cobinamide phosphate + ADP + Orthophosphate (R06529, EC 6.3.1.10). Catalysed by cobalamin biosynthesis protein CobC: G8E03_14070; adenosylcobinamide-phosphate synthase: G8E03_14075.
(5) Adenosyl cobinamide phosphate => Adenosine-GDP-cobinamide. Adenosyl cobinamide phosphate + GTP <=> Adenosine-GDP-cobinamide + Diphosphate (R05222, EC 2.7.7.62). Catalysed by adenosylcobinamide kinase / adenosylcobinamide-phosphate guanylyltransferase: cobU.
(6) New starting compound: Dimethylbenzimidazole => N1-(5-Phospho-alpha-D-ribosyl)-5,6-dimethylbenzimidazole. Nicotinate D-ribonucleotide + Dimethylbenzimidazole <=> Nicotinate + N1-(5-Phospho-alpha-D-ribosyl)-5,6-dimethylbenzimidazole + H+ (R04148, EC 2.4.2.21). Catalysed by nicotinate-nucleotide--dimethylbenzimidazole phosphoribosyltransferase: cobT (G8E03_08820).
(7) N1-(5-Phospho-alpha-D-ribosyl)-5,6-dimethylbenzimidazole => alpha-Ribazole. N1-(5-Phospho-alpha-D-ribosyl)-5,6-dimethylbenzimidazole + H2O <=> alpha-Ribazole + Orthophosphate (R04594, EC 3.1.3.73). Catalysed by alpha-ribazole phosphatase: G8E03_14310.
(8) Adenosine-GDP-cobinamide + alpha-Ribazole => Cobamide coenzyme. Cobamide coenzyme + GMP <=> Adenosine-GDP-cobinamide + alpha-Ribazole (R05223, EC 2.7.8.26). Catalysed by adenosylcobinamide-GDP ribazoletransferase: G8E03_08815.

Pyrimidine ribonucleotide biosynthesis, UMP => UDP/UTP,CDP/CTP (module M00052, complete in this genome):
(1) UMP <=> UDP. ATP + UMP <=> ADP + UDP (R00158, EC 2.7.4.22). Catalysed by uridylate kinase: G8E03_10915.
(2) UDP <=> UTP. ATP + UDP <=> ADP + UTP (R00156, EC 2.7.4.6). Catalysed by nucleoside-diphosphate kinase: ndk (G8E03_10560).
(3) UTP => CTP. ATP + UTP + Ammonia <=> ADP + Orthophosphate + CTP (R00571, EC 6.3.4.2). Catalysed by CTP synthase: G8E03_11360. Alternatively: ATP + UTP + L-Glutamine + H2O <=> ADP + Orthophosphate + CTP + L-Glutamate (R00573, EC 6.3.4.2). Catalysed by CTP synthase: G8E03_11360.
(4) CTP <=> CDP. ATP + CDP <=> ADP + CTP (R00570, EC 2.7.4.6). Catalysed by nucleoside-diphosphate kinase: ndk.

NAD biosynthesis, aspartate => quinolinate => NAD (module M00115, complete in this genome):
(1) L-Aspartate => Iminoaspartate. L-Aspartate + Oxygen <=> Iminoaspartate + Hydrogen peroxide (R00481, EC 1.4.3.16). Catalysed by L-aspartate oxidase: G8E03_09465.
(2) Iminoaspartate => Quinolinate. Quinolinate + 2 H2O + Orthophosphate <=> Iminoaspartate + Glycerone phosphate (R04292, EC 2.5.1.72). Catalysed by quinolinate synthase: nadA (G8E03_09475).
(3) Quinolinate => Nicotinate D-ribonucleotide. Nicotinate D-ribonucleotide + Diphosphate + CO2 <=> Quinolinate + 5-Phospho-alpha-D-ribose 1-diphosphate (R03348, EC 2.4.2.19). Catalysed by nicotinate-nucleotide pyrophosphorylase (carboxylating): nadC (G8E03_03850).
(4) Nicotinate D-ribonucleotide => Deamino-NAD+. ATP + Nicotinate D-ribonucleotide <=> Diphosphate + Deamino-NAD+ (R03005, EC 2.7.7.18). Catalysed by nicotinate-nucleotide adenylyltransferase: G8E03_00575.
(5) Deamino-NAD+ => NAD+. ATP + Deamino-NAD+ + Ammonia <=> AMP + Diphosphate + NAD+ (R00189, EC 6.3.1.5). Catalysed by NAD+ synthase: G8E03_03895.

Coenzyme A biosynthesis, pantothenate => CoA (module M00120, complete in this genome):
(1) Pantothenate => D-4'-Phosphopantothenate. ATP + Pantothenate <=> ADP + D-4'-Phosphopantothenate (R03018, EC 2.7.1.33). Catalysed by type III pantothenate kinase: G8E03_08350.
(2) D-4'-Phosphopantothenate => (R)-4'-Phosphopantothenoyl-L-cysteine. CTP + D-4'-Phosphopantothenate + L-Cysteine <=> CMP + Diphosphate + (R)-4'-Phosphopantothenoyl-L-cysteine (R04231, EC 6.3.2.5). Catalysed by phosphopantothenoylcysteine decarboxylase / phosphopantothenate---cysteine ligase: coaBC (G8E03_14330).
(3) (R)-4'-Phosphopantothenoyl-L-cysteine => Pantetheine 4'-phosphate. (R)-4'-Phosphopantothenoyl-L-cysteine <=> Pantetheine 4'-phosphate + CO2 (R03269, EC 4.1.1.36). Catalysed by phosphopantothenoylcysteine decarboxylase / phosphopantothenate---cysteine ligase: coaBC.
(4) Pantetheine 4'-phosphate => Dephospho-CoA. ATP + Pantetheine 4'-phosphate <=> Diphosphate + Dephospho-CoA (R03035, EC 2.7.7.3). Catalysed by pantetheine-phosphate adenylyltransferase: coaD (G8E03_11735).
(5) Dephospho-CoA => CoA. ATP + Dephospho-CoA <=> ADP + CoA (R00130, EC 2.7.1.24). Catalysed by dephospho-CoA kinase: coaE (G8E03_02955).

Molybdenum cofactor biosynthesis, GTP => molybdenum cofactor (module M00880, complete in this genome):
(1) GTP => (8S)-3',8-Cyclo-7,8-dihydroguanosine 5'-triphosphate. GTP + S-Adenosyl-L-methionine + Reduced acceptor <=> (8S)-3',8-Cyclo-7,8-dihydroguanosine 5'-triphosphate + 5'-Deoxyadenosine + L-Methionine + Acceptor (R09394, EC 4.1.99.22). Catalysed by GTP 3',8-cyclase: moaA (G8E03_07840).
(2) (8S)-3',8-Cyclo-7,8-dihydroguanosine 5'-triphosphate => Precursor Z. (8S)-3',8-Cyclo-7,8-dihydroguanosine 5'-triphosphate + H2O <=> Precursor Z + Diphosphate (R11372, EC 4.6.1.17). Catalysed by cyclic pyranopterin monophosphate synthase: moaC (G8E03_10830).
(3) Precursor Z => Molybdopterin. Precursor Z + 2 Thiocarboxy-[sulfur-carrier protein] <=> Molybdopterin + 2 Sulfur-carrier protein (R09395, EC 2.8.1.12). Catalysed by molybdopterin synthase catalytic subunit: moaE (G8E03_14875).
(4) Molybdopterin => Adenylated molybdopterin. ATP + Molybdopterin <=> Diphosphate + Adenylated molybdopterin (R09726, EC 2.7.7.75). Catalysed by molybdopterin adenylyltransferase: moaB (G8E03_02110).
(5) Adenylated molybdopterin => Molybdoenzyme molybdenum cofactor. Adenylated molybdopterin + Molybdate <=> Molybdoenzyme molybdenum cofactor + AMP + H2O (R09735, EC 2.10.1.1). Catalysed by molybdopterin molybdotransferase: G8E03_06070, G8E03_10835.

Adenine ribonucleotide biosynthesis, IMP => ADP,ATP (module M00049, complete in this genome):
(1) IMP => N6-(1,2-Dicarboxyethyl)-AMP. GTP + IMP + L-Aspartate <=> GDP + Orthophosphate + N6-(1,2-Dicarboxyethyl)-AMP (R01135, EC 6.3.4.4). Catalysed by adenylosuccinate synthase: G8E03_09405.
(2) N6-(1,2-Dicarboxyethyl)-AMP => AMP. N6-(1,2-Dicarboxyethyl)-AMP <=> Fumarate + AMP (R01083, EC 4.3.2.2). Catalysed by adenylosuccinate lyase: G8E03_10325.
(3) AMP => ADP. ATP + AMP <=> 2 ADP (R00127, EC 2.7.4.3). Catalysed by adenylate kinase: G8E03_04820.
(4) ADP => ATP. ATP + NDP <=> ADP + Nucleoside triphosphate (R00331, EC 2.7.4.6). Catalysed by nucleoside-diphosphate kinase: ndk.

C1-unit interconversion, prokaryotes (module M00140, complete in this genome):
(1) Tetrahydrofolate => 5,10-Methylenetetrahydrofolate. 5,10-Methylenetetrahydrofolate + Glycine + H2O <=> Tetrahydrofolate + L-Serine (R00945, EC 2.1.2.1). Catalysed by glycine hydroxymethyltransferase: G8E03_05640.
(2) 5,10-Methylenetetrahydrofolate <=> 5,10-Methenyltetrahydrofolate. 5,10-Methylenetetrahydrofolate + NADP+ <=> 5,10-Methenyltetrahydrofolate + NADPH (R01220, EC 1.5.1.5). Catalysed by methylenetetrahydrofolate dehydrogenase (NADP+) / methenyltetrahydrofolate cyclohydrolase: folD (G8E03_01345).
(3) 5,10-Methenyltetrahydrofolate <=> 10-Formyltetrahydrofolate. 5,10-Methenyltetrahydrofolate + H2O <=> 10-Formyltetrahydrofolate + H+ (R01655, EC 3.5.4.9). Catalysed by methylenetetrahydrofolate dehydrogenase (NADP+) / methenyltetrahydrofolate cyclohydrolase: folD.
(4) 10-Formyltetrahydrofolate => Tetrahydrofolate. Tetrahydrofolate + Formate + ATP <=> ADP + Orthophosphate + 10-Formyltetrahydrofolate (R00943, EC 6.3.4.3). Catalysed by formate--tetrahydrofolate ligase: G8E03_01355.

Lipoic acid biosynthesis, plants and bacteria, octanoyl-ACP => dihydrolipoyl-E2/H (module M00881, complete in this genome):
(1) Octanoyl-[acp] => [Lipoyl-carrier protein E2]-N6-octanoyl-L-lysine. Octanoyl-[acp] + Lipoyl-carrier protein E2 <=> [Lipoyl-carrier protein E2]-N6-octanoyl-L-lysine + Acyl-carrier protein (R12427, EC 2.3.1.181). Catalysed by lipoyl(octanoyl) transferase: lipB (G8E03_09800).
(2) [Lipoyl-carrier protein E2]-N6-octanoyl-L-lysine => Enzyme N6-(dihydrolipoyl)lysine. [Lipoyl-carrier protein E2]-N6-octanoyl-L-lysine + [Fe-S] cluster scaffold protein carrying a [4Fe-4S]2+ cluster + 2 S-Adenosyl-L-methionine + 2 Reduced [2Fe-2S] ferredoxin + 8 H+ <=> Enzyme N6-(dihydrolipoyl)lysine + [Fe-S] cluster scaffold protein + 2 Hydrogen sulfide + 4 Fe2+ + 2 L-Methionine + 2 5'-Deoxyadenosine + 2 Oxidized [2Fe-2S] ferredoxin (R12423, EC 2.8.1.8). Catalysed by lipoyl synthase: lipA (G8E03_09675).
(3) From the substrate of step 1: Octanoyl-[acp] => [Glycine cleavage system H]-N6-octanoyl-L-lysine. Octanoyl-[acp] + Glycine cleavage system H <=> [Glycine cleavage system H]-N6-octanoyl-L-lysine + Acyl-carrier protein (R12428, EC 2.3.1.181). Catalysed by lipoyl(octanoyl) transferase: lipB.
(4) [Glycine cleavage system H]-N6-octanoyl-L-lysine => Dihydrolipoylprotein. [Glycine cleavage system H]-N6-octanoyl-L-lysine + [Fe-S] cluster scaffold protein carrying a [4Fe-4S]2+ cluster + 2 S-Adenosyl-L-methionine + 2 Reduced [2Fe-2S] ferredoxin + 8 H+ <=> Dihydrolipoylprotein + [Fe-S] cluster scaffold protein + 2 Hydrogen sulfide + 4 Fe2+ + 2 L-Methionine + 2 5'-Deoxyadenosine + 2 Oxidized [2Fe-2S] ferredoxin (R12424, EC 2.8.1.8). Catalysed by lipoyl synthase: lipA.

Glutathione biosynthesis, glutamate => glutathione (module M00118, complete in this genome):
(1) L-Glutamate => gamma-L-Glutamyl-L-cysteine. ATP + L-Glutamate + L-Cysteine <=> ADP + Orthophosphate + gamma-L-Glutamyl-L-cysteine (R00894, EC 6.3.2.2). Catalysed by glutamate---cysteine ligase: G8E03_14840.
(2) gamma-L-Glutamyl-L-cysteine => Glutathione. ATP + gamma-L-Glutamyl-L-cysteine + Glycine <=> ADP + Orthophosphate + Glutathione (R00497, EC 6.3.2.3). Catalysed by glutathione synthase: gshB (G8E03_00905).

Cobalamin biosynthesis, anaerobic, uroporphyrinogen III => sirohydrochlorin => cobyrinate a,c-diamide (module M00924, partly present):
(1) Uroporphyrinogen III => Precorrin 2. Reaction R03194 (cobA), as in step 1 of module M00925.
(2) Precorrin 2 => Sirohydrochlorin. Precorrin 2 + NAD+ <=> Sirohydrochlorin + NADH + H+ (R03947, EC 1.3.1.76). Catalysed by uroporphyrin-III C-methyltransferase / precorrin-2 dehydrogenase / sirohydrochlorin ferrochelatase: cobA.
(3) Sirohydrochlorin => Cobalt-sirohydrochlorin. Reaction R05807. No gene is listed for this step.
(4) Cobalt-sirohydrochlorin => Cobalt-factor III. Cobalt-sirohydrochlorin + S-Adenosyl-L-methionine <=> Cobalt-factor III + S-Adenosyl-L-homocysteine (R05808, EC 2.1.1.151). Catalysed by precorrin-2/cobalt-factor-2 C20-methyltransferase: cobI.
(5) Cobalt-factor III => Cobalt-precorrin 4. S-Adenosyl-L-methionine + Cobalt-factor III + Reduced acceptor <=> S-Adenosyl-L-homocysteine + Cobalt-precorrin 4 + Acceptor (R11580, EC 2.1.1.272). Catalysed by precorrin-3B C17-methyltransferase / cobalt-factor III methyltransferase: cobJ.
(6) Cobalt-precorrin 4 => Cobalt-precorrin 5A. Cobalt-precorrin 4 + S-Adenosyl-L-methionine <=> Cobalt-precorrin 5A + S-Adenosyl-L-homocysteine (R05810, EC 2.1.1.271). Catalysed by precorrin-4/cobalt-precorrin-4 C11-methyltransferase: cobM.
(7) Cobalt-precorrin 5A => Cobalt-precorrin 5B. Cobalt-precorrin 5A + H2O <=> Cobalt-precorrin 5B + Acetaldehyde (R07772, EC 3.7.1.12). Catalysed by cobalt-precorrin 5A hydrolase: G8E03_05200.
(8) Cobalt-precorrin 5B => Cobalt-precorrin 6. Reaction R07773. No gene is listed for this step.
(9) Cobalt-precorrin 6 => Cobalt-dihydro-precorrin 6. Cobalt-precorrin 6 + NADH + H+ <=> Cobalt-dihydro-precorrin 6 + NAD+ (R05812, EC 1.3.1.106). Catalysed by precorrin-6A/cobalt-precorrin-6A reductase: G8E03_05190.
(10) Cobalt-dihydro-precorrin 6 => Cobalt-precorrin 7. Cobalt-dihydro-precorrin 6 + S-Adenosyl-L-methionine <=> Cobalt-precorrin 7 + S-Adenosyl-L-homocysteine + CO2 (R07774, EC 2.1.1.196). Catalysed by precorrin-6B C5,15-methyltransferase / cobalt-precorrin-6B C5,C15-methyltransferase: cbiE.
(11) Cobalt-precorrin 7 => Cobalt-precorrin 8. Cobalt-precorrin 7 + S-Adenosyl-L-methionine <=> Cobalt-precorrin 8 + S-Adenosyl-L-homocysteine (R07775, EC 2.1.1.289). Catalysed by precorrin-6B C5,15-methyltransferase / cobalt-precorrin-6B C5,C15-methyltransferase: cbiE.
(12) Cobalt-precorrin 8 <=> Cobyrinate (R05814, EC 5.4.99.60). Catalysed by precorrin-8X/cobalt-precorrin-8 methylmutase: G8E03_05175.
(13) Cobyrinate => Cob(II)yrinate a,c diamide. Cobyrinate + 2 L-Glutamine + 2 ATP + 2 H2O <=> Cob(II)yrinate a,c diamide + 2 L-Glutamate + 2 ADP + 2 Orthophosphate (R05815, EC 6.3.5.11). Catalysed by cobyrinic acid a,c-diamide synthase: G8E03_05210.

Heme biosynthesis, plants and bacteria, glutamate => heme (module M00121, partly present):
(1) L-Glutamate => L-Glutamyl-tRNA(Glu). tRNA(Glu) + L-Glutamate + ATP <=> L-Glutamyl-tRNA(Glu) + Diphosphate + AMP (R05578, EC 6.1.1.17). Catalysed by glutamyl-tRNA synthetase: G8E03_04195, G8E03_10850.
(2) L-Glutamyl-tRNA(Glu) => (S)-4-Amino-5-oxopentanoate. Reaction R04109. No gene is listed for this step.
(3) (S)-4-Amino-5-oxopentanoate => 5-Aminolevulinate. Reaction R02272. No gene is listed for this step.
(4) 5-Aminolevulinate => Porphobilinogen. 2 5-Aminolevulinate <=> Porphobilinogen + 2 H2O (R00036, EC 4.2.1.24). Catalysed by porphobilinogen synthase: hemB (G8E03_10435).
(5) Porphobilinogen => Hydroxymethylbilane. 4 Porphobilinogen + H2O <=> Hydroxymethylbilane + 4 Ammonia (R00084, EC 2.5.1.61). Catalysed by hydroxymethylbilane synthase: hemC (G8E03_04070).
(6) Hydroxymethylbilane => Uroporphyrinogen III. Hydroxymethylbilane <=> Uroporphyrinogen III + H2O (R03165, EC 4.2.1.75). Catalysed by uroporphyrinogen-III synthase: G8E03_04065.
(7) Uroporphyrinogen III => Coproporphyrinogen III. Uroporphyrinogen III <=> Coproporphyrinogen III + 4 CO2 (R03197, EC 4.1.1.37). Catalysed by uroporphyrinogen decarboxylase: G8E03_14790.
(8) Coproporphyrinogen III => Protoporphyrinogen IX. Coproporphyrinogen III + Oxygen <=> Protoporphyrinogen IX + 2 CO2 + 2 H2O (R03220, EC 1.3.3.3). Catalysed by coproporphyrinogen III oxidase: hemF (G8E03_04175). Alternatively: Coproporphyrinogen III + 2 S-Adenosyl-L-methionine <=> Protoporphyrinogen IX + 2 CO2 + 2 L-Methionine + 2 5'-Deoxyadenosine (R06895, EC 1.3.98.3). Catalysed by oxygen-independent coproporphyrinogen III oxidase: hemN (G8E03_17135).
(9) Protoporphyrinogen IX => Protoporphyrin. Protoporphyrinogen IX + 3 Acceptor <=> Protoporphyrin + 3 Reduced acceptor (R12605, EC 1.3.99.-). Catalysed by protoporphyrinogen IX oxidase: hemJ (G8E03_02975), G8E03_12225.
(10) Protoporphyrin => Heme. Protoporphyrin + Fe2+ <=> Heme + 2 H+ (R00310, EC 4.98.1.1). Catalysed by protoporphyrin/coproporphyrin ferrochelatase: G8E03_00350.

Riboflavin biosynthesis, plants and bacteria, GTP => riboflavin/FMN/FAD (module M00125, partly present):
(1) GTP => 2,5-Diamino-6-(5-phospho-D-ribosylamino)pyrimidin-4(3H)-one. GTP + 4 H2O <=> Formate + 2,5-Diamino-6-(5-phospho-D-ribosylamino)pyrimidin-4(3H)-one + 2 Orthophosphate (R00425, EC 3.5.4.25). Catalysed by GTP cyclohydrolase II: ribA (G8E03_01005); 3,4-dihydroxy 2-butanone 4-phosphate synthase / GTP cyclohydrolase II: ribB (G8E03_13530).
(2) 2,5-Diamino-6-(5-phospho-D-ribosylamino)pyrimidin-4(3H)-one => 5-Amino-6-(5'-phosphoribosylamino)uracil. 2,5-Diamino-6-(5-phospho-D-ribosylamino)pyrimidin-4(3H)-one + H2O <=> 5-Amino-6-(5'-phosphoribosylamino)uracil + Ammonia (R03459, EC 3.5.4.26). Catalysed by diaminohydroxyphosphoribosylaminopyrimidine deaminase / 5-amino-6-(5-phosphoribosylamino)uracil reductase: ribD (G8E03_13505), G8E03_14050.
